AGORA2 Escherichia coli FDA507: Glyoxylate and dicarboxylate metabolism
Organism: Escherichia coli FDA507
16 reactions and 34 genes.

1. 2-Hydroxy-3-oxoadipate glyoxylate-lyase (carboxylating)
   2-Hydroxy-3-oxoadipate + CO2 <=> 2-Oxoglutarate + glyoxylate + H+  (cytosol)
   Genes: BD37_RS10485

2. glyoxalate carboligase, EC 4.1.1.47
   2 glyoxylate + H+ => 2-Hydroxy-3-oxopropanoate + CO2  (cytosol)
   Genes: WP_001096881.1 or BD37_RS22150
   MetaNetX MNXR2736

3. hydroxypyruvate isomerase, EC 5.3.1.22
   3-hydroxypyruvate <=> 2-Hydroxy-3-oxopropanoate  (cytosol)
   Genes: WP_000943570.1 or BD37_RS22145
   MetaNetX MNXR3014

4. tartronate semialdehyde reductase irreversible
   2-Hydroxy-3-oxopropanoate + H+ + NADH => D-glycerate + NAD+  (cytosol)
   Genes: (WP_000765822.1 or WP_001303675.1 or BD37_RS06465 or BD37_RS22140) or (BD37_RS22140 or BD37_RS06465 or WP_001303675.1 or WP_000765822.1)

5. Glycerate Kinase, EC 2.7.1.165, 2.7.1.31
   ATP + D-glycerate => D-Glycerate 2-phosphate + ADP + H+  (cytosol)
   Genes: BD37_RS14215 or BD37_RS09785
   KEGG R08572; MetaNetX MNXR100329

6. tartronate semialdehyde reductase, NADP, EC 1.1.1.60
   2-Hydroxy-3-oxopropanoate + H+ + NADPH <=> D-glycerate + NADP+  (cytosol)
   Genes: (BD37_RS22140 or BD37_RS06465 or WP_001303675.1 or WP_000765822.1) or (BD37_RS22140 or BD37_RS06465 or WP_001303675.1 or WP_000765822.1)
   MetaNetX MNXR6034

7. Glyoxylate Oxidase
   glyoxylate + H2O + NAD+ => 2 H+ + NADH + oxalate(2-)  (cytosol)
   Genes: WP_000153502.1 or WP_000048659.1 or WP_000115947.1 or WP_001459360.1 or WP_001301920.1
   MetaNetX MNXR100304

8. Glyoxylate synthase, reversible, EC 2.3.3.9
   CoA + H+ + L-malate <=> Acetyl-CoA + glyoxylate + H2O  (cytosol)
   Genes: 1005472.3.5030_44.peg
   MetaNetX MNXR3388

9. Formate Dehydrogenase, EC 1.2.1.2
   Formate + NAD+ => CO2 + NADH  (cytosol)
   Genes: BD37_RS15290 or (BD37_RS15305 or BD37_RS15300) or BD37_RS15295 or BD37_RS15175 or BD37_RS02515 or BD37_RS02510 or BD37_RS02495
   Rhea 15988; KEGG R00519; MetaNetX MNXR99475

10. Glycolaldehyde dehydrogenase, EC 1.2.1.21
   glycolaldehyde + H2O + NAD+ <=> glycolate + 2 H+ + NADH  (cytosol)
   Genes: BD37_RS15570
   MetaNetX MNXR2565

11. lacaldehyde reductase (S-propane-1,2-diol forming), EC 1.1.1.77
   H+ + (S)-lactaldehyde + NADH <=> (S)-propane-1,2-diol + NAD+  (cytosol)
   Genes: (BD37_RS08090 or WP_000013588.1) or (WP_000013588.1 or BD37_RS08090)
   Rhea 15936; KEGG R02258; MetaNetX MNXR95714

12. Phosphoglycolate Phosphatase, EC 3.1.3.18
   2-phosphonatoglycolate(3-) + H2O => glycolate + phosphate  (cytosol)
   Genes: BD37_RS05365 or WP_000032691.1
   MetaNetX MNXR4193

13. (R,R)-tartrate carboxy-lyase (D-glycerate-forming), irreversible
   H+ + L-tartrate => CO2 + D-glycerate  (cytosol)
   Genes: BD37_RS13395 and BD37_RS13395

14. L(+)-tartrate dehydratase, EC 4.2.1.32
   L-tartrate => H2O + Oxaloacetate  (cytosol)
   Genes: BD37_RS06760 or BD37_RS06765
   MetaNetX MNXR8544

15. tartrate dehydrogenase, EC 1.1.1.93
   NAD+ + L-tartrate <=> H+ + NADH + Oxaloglycolate  (cytosol)
   Genes: (BD37_RS13395 and BD37_RS13395) or (WP_000978495.1 or BD37_RS13395)
   MetaNetX MNXR93883

16. meso-Tartaric acid:NAD+ oxidoreductase, EC 1.1.1.93
   NAD+ + meso-Tartrate <=> H+ + NADH + Oxaloglycolate  (cytosol)
   Genes: (BD37_RS13395 and BD37_RS13395) or (WP_000978495.1 or BD37_RS13395)
   MetaNetX MNXR7120